Pathway: Polyketide sugar unit biosynthesis - Bifidobacterium breve UCC2003
KEGG pathway bbru00523
Organism: Bifidobacterium breve UCC2003 (Prokaryotes > Bacteria > Actinomycetota > Bifidobacterium)
Genes are placed on KEGG's reference pathway by orthology. The organism may not use every step.
Class: Metabolism > Metabolism of terpenoids and polyketides

## dTDP-L-Rha biosynthesis, Glc-1P => dTDP-L-Rha (module M00793, complete in this genome)
1) D-Glucose 1-phosphate => dTDP-glucose. dTTP + D-Glucose 1-phosphate <=> Diphosphate + dTDP-glucose (R02328, EC 2.7.7.24). Catalysed by glucose-1-phosphate thymidylyltransferase: rmlA (Bbr_1797).
2) dTDP-glucose => dTDP-4-oxo-6-deoxy-D-glucose. dTDP-glucose <=> dTDP-4-oxo-6-deoxy-D-glucose + H2O (R06513, EC 4.2.1.46). Catalysed by dTDP-glucose 4,6-dehydratase: rmlB (Bbr_1799).
3) dTDP-4-oxo-6-deoxy-D-glucose <=> dTDP-4-dehydro-beta-L-rhamnose (R06514, EC 5.1.3.13). Catalysed by dTDP-4-dehydrorhamnose 3,5-epimerase/reductase: rmlC_rmlD (Bbr_1798).
4) dTDP-4-dehydro-beta-L-rhamnose => dTDP-L-rhamnose. dTDP-L-rhamnose + NADP+ <=> dTDP-4-dehydro-beta-L-rhamnose + NADPH + H+ (R02777, EC 1.1.1.133). Catalysed by dTDP-4-dehydrorhamnose 3,5-epimerase/reductase: rmlC_rmlD.

## Modules complete in this genome
  dTDP-L-Rha biosynthesis, Glc-1P => dTDP-L-Rha (M00793)
